Ascorbate and aldarate metabolism - Escherichia coli O152:H28 SE11 (commensal)
KEGG pathway ecy00053
Organism: Escherichia coli O152:H28 SE11 (commensal) (Prokaryotes > Bacteria > Enterobacteria > Escherichia)
The steps and any description are KEGG's general ones. This genome's genes are matched to them by orthology.
Class: Metabolism > Carbohydrate metabolism

[Ascorbate degradation, ascorbate => D-xylulose-5P (module M00550, complete in this genome)]
1) Ascorbate => L-Ascorbate 6-phosphate. Protein N(pi)-phospho-L-histidine + Ascorbate <=> Protein histidine + L-Ascorbate 6-phosphate (R07671, EC 2.7.1.194). Catalysed by ascorbate PTS system EIIA or EIIAB component: ECSE_4493; ascorbate PTS system EIIB component: ECSE_4492; ascorbate PTS system EIIC component: ECSE_4491.
2) L-Ascorbate 6-phosphate => 3-Dehydro-L-gulonate 6-phosphate. L-Ascorbate 6-phosphate + H2O <=> 3-Dehydro-L-gulonate 6-phosphate (R07677, EC 3.1.1.-). Catalysed by L-ascorbate 6-phosphate lactonase: ECSE_4490.
3) 3-Dehydro-L-gulonate 6-phosphate => L-Xylulose 5-phosphate. 3-Dehydro-L-gulonate 6-phosphate + H+ <=> L-Xylulose 5-phosphate + CO2 (R07125, EC 4.1.1.85). Catalysed by 3-dehydro-L-gulonate-6-phosphate decarboxylase: ECSE_4494, ECSE_3857.
4) L-Xylulose 5-phosphate => L-Ribulose 5-phosphate. L-Ribulose 5-phosphate <=> L-Xylulose 5-phosphate (R03244, EC 5.1.3.22). Catalysed by L-ribulose-5-phosphate 3-epimerase: ECSE_4495, ECSE_3858.
5) L-Ribulose 5-phosphate <=> D-Xylulose 5-phosphate (R05850, EC 5.1.3.4). Catalysed by L-ribulose-5-phosphate 4-epimerase: ECSE_4496, ECSE_0061, ECSE_3859.

[Further reactions]
  UDP-glucose => UDP-glucuronate. UDP-glucose + H2O + 2 NAD+ <=> UDP-glucuronate + 2 NADH + 2 H+ (R00286, EC 1.1.1.22). Catalysed by UDPglucose 6-dehydrogenase: ECSE_2302.
  beta-D-Glucuronoside => D-Glucuronate. H2O + beta-D-Glucuronoside <=> D-Glucuronate + Alcohol (R01478, EC 3.2.1.31). Catalysed by beta-glucuronidase: ECSE_1738.
  D-Glucarate <=> 5-Dehydro-4-deoxy-D-glucarate. D-Glucarate <=> 5-Dehydro-4-deoxy-D-glucarate + H2O (R02752, EC 4.2.1.40). Catalysed by glucarate dehydratase: ECSE_3045.
  5-Dehydro-4-deoxy-D-glucarate <=> 2-Hydroxy-3-oxopropanoate + Pyruvate. 5-Dehydro-4-deoxy-D-glucarate <=> Pyruvate + 2-Hydroxy-3-oxopropanoate (R02754, EC 4.1.2.20). Catalysed by 2-dehydro-3-deoxyglucarate aldolase: ECSE_3410.
  2-Hydroxy-3-oxopropanoate + Pyruvate <=> 2-Dehydro-3-deoxy-D-glucarate (R03277, EC 4.1.2.20). Catalysed by 2-dehydro-3-deoxyglucarate aldolase: ECSE_3410.
  D-Glucarate <=> 2-Dehydro-3-deoxy-D-glucarate. D-Glucarate <=> 2-Dehydro-3-deoxy-D-glucarate + H2O (R08056, EC 4.2.1.40). Catalysed by glucarate dehydratase: ECSE_3045.
  L-Galactonate => D-Tagaturonate. L-Galactonate + NAD+ <=> D-Tagaturonate + NADH + H+ (R12146, EC 1.1.1.414). Catalysed by L-galactonate 5-dehydrogenase: ECSE_4634.
  3-Dehydro-L-gulonate <=> (4R,5S)-4,5,6-Trihydroxy-2,3-dioxohexanoate. 3-Dehydro-L-gulonate + NAD+ <=> (4R,5S)-4,5,6-Trihydroxy-2,3-dioxohexanoate + NADH + H+ (R02637, EC 1.1.1.130). Catalysed by 3-dehydro-L-gulonate 2-dehydrogenase: ECSE_3851.
  3-Dehydro-L-gulonate <=> (4R,5S)-4,5,6-Trihydroxy-2,3-dioxohexanoate. 3-Dehydro-L-gulonate + NADP+ <=> (4R,5S)-4,5,6-Trihydroxy-2,3-dioxohexanoate + NADPH + H+ (R02639, EC 1.1.1.130). Catalysed by 3-dehydro-L-gulonate 2-dehydrogenase: ECSE_3851.
  D-Galactarate <=> 5-Dehydro-4-deoxy-D-glucarate. D-Galactarate <=> 5-Dehydro-4-deoxy-D-glucarate + H2O (R05608, EC 4.2.1.42). Catalysed by galactarate dehydratase: ECSE_3412.
  3-Dehydro-L-gulonate => 3-Dehydro-L-gulonate 6-phosphate. 3-Dehydro-L-gulonate + ATP <=> 3-Dehydro-L-gulonate 6-phosphate + ADP (R07127, EC 2.7.1.53). Catalysed by L-xylulokinase: ECSE_3856, ECSE_0274.

[Compounds on the reference map, across all species]
Pyruvate; 2-Oxoglutarate; UDP-glucose; Ascorbate; GDP-mannose; myo-Inositol; UDP-glucuronate; D-Glucuronate; D-Arabinose; D-Xylulose 5-phosphate; L-Arabinose; D-Galacturonate; 2,5-Dioxopentanoate; L-Arabinonate; D-Tagaturonate; UDP-D-galacturonate; 3-Dehydro-L-gulonate; D-Arabinono-1,4-lactone; 5-Dehydro-4-deoxy-D-glucarate; 2-Dehydro-3-deoxy-L-arabinonate; L-Gulonate; D-Glucarate; D-Arabinonate; D-Galactarate; L-Gulono-1,4-lactone; Monodehydroascorbate; L-Ribulose 5-phosphate; L-Arabinono-1,4-lactone; L-Galactono-1,4-lactone; 2-Hydroxy-3-oxopropanoate; Threonate; L-Galactose; GDP-L-galactose; D-Glucuronolactone; beta-D-Glucuronoside; 3-Dehydro-L-threonate; L-xylo-Hexulonolactone; L-Xylulose 5-phosphate; 2-Dehydro-3-deoxy-D-xylonate; 2-Dehydro-3-deoxy-D-glucarate; 1-Phospho-alpha-D-galacturonate; (4R,5S)-4,5,6-Trihydroxy-2,3-dioxohexanoate; D-Glucuronate 1-phosphate; L-Xylonate; L-Lyxonate; Dehydroascorbate; Dehydro-D-arabinono-1,4-lactone; 3-Dehydro-L-gulonate 6-phosphate; L-Gulose; L-Gulose 1-phosphate; GDP-L-gulose; beta-L-Galactose 1-phosphate; L-Galactonate; L-Ascorbate 6-phosphate; D-Galactaro-1,5-lactone; D-Galactaro-1,4-lactone; L-Galactono-1,5-lactone

[Modules complete in this genome]
  Ascorbate degradation, ascorbate => D-xylulose-5P (M00550)

[Related pathways]
  Citrate cycle (TCA cycle); Pentose and glucuronate interconversions; Fructose and mannose metabolism; Amino sugar and nucleotide sugar metabolism; Glyoxylate and dicarboxylate metabolism
